# Sulfur metabolism - Bacillus sp. RZ2MS9
KEGG pathway bacr00920
Organism: Bacillus sp. RZ2MS9 (Prokaryotes > Bacteria > Bacilli > Bacillus)
Derived from the reference map by orthology, which does not show that the pathway is active here.
Only part of this genome's gene assignments is listed here.
Class: Metabolism > Energy metabolism

Sulfur is an essential element for life and the metabolism of organic sulfur compounds plays an important role in the global sulfur cycle. Sulfur occurs in various oxidation states ranging from +6 in sulfate to -2 in sulfide (H2S). Sulfate reduction can occur in both an energy consuming assimilatory pathway and an energy producing dissimilatory pathway. The assimilatory pathway, which is found in a wide range of organisms, produces reduced sulfur compounds for the biosynthesis of S-containing amino acids and does not lead to direct excretion of sulfide. In the dissimilatory pathway, which is restricted to obligatory anaerobic bacterial and archaeal lineages, sulfate (or sulfur) is the terminal electron acceptor of the respiratory chain producing large quantities of inorganic sulfide. Both pathways start from the activation of sulfate by reaction with ATP to form adenylyl sulfate (APS). In the assimilatory pathway APS is converted to 3'-phosphoadenylyl sulfate (PAPS) and then reduced to sulfite, and sulfite is further reduced to sulfide by the assimilatory sulfite reductase. In the dissimilatory pathway APS is directly reduced to sulfite, and sulfite is further reduced to sulfide by the dissimilatory sulfite reductase. The capacity for oxidation of sulfur is quite widespread among bacteria and archaea, comprising phototrophs and chemolithoautotrophs. The SOX (sulfur-oxidation) system is a well-known sulfur oxidation pathway and is found in both photosynthetic and non-photosynthetic sulfur-oxidizing bacteria. Green sulfur bacteria and purple sulfur bacteria carry out anoxygenic photosynthesis with reduced sulfur compounds such as sulfide and elemental sulfur, as well as thiosulfate (in some species with the SOX system), as the electron donor for photoautotrophic growth. In some chemolithoautotrophic sulfur oxidizers (such as Thiobacillus denitrificans), it has been suggested that dissimilatory sulfur reduction enzymes operate in the reverse direction, forming a sulfur oxidation pathway from sulfite to APS and then to sulfate.

## Cysteine biosynthesis, serine => cysteine (module M00021, complete in this genome)
(1) L-Serine => O-Acetyl-L-serine. L-Serine + Acetyl-CoA <=> O-Acetyl-L-serine + CoA (R00586, EC 2.3.1.30). Catalysed by serine O-acetyltransferase: cysE (BHV55_00560).
(2) O-Acetyl-L-serine + Hydrogen sulfide => L-Cysteine. O-Acetyl-L-serine + Hydrogen sulfide <=> L-Cysteine + Acetate (R00897, EC 2.5.1.47). Catalysed by cysteine synthase: cysK (BHV55_00385), cysK (BHV55_09245).

## Further reactions
Sulfate <=> Adenylyl sulfate. ATP + Sulfate <=> Diphosphate + Adenylyl sulfate (R00529, EC 2.7.7.4). Catalysed by sulfate adenylyltransferase: sat (BHV55_07525).
Adenylyl sulfate => 3'-Phosphoadenylyl sulfate. ATP + Adenylyl sulfate <=> ADP + 3'-Phosphoadenylyl sulfate (R00509, EC 2.7.1.25). Catalysed by adenylylsulfate kinase: cysC (BHV55_07530).
O-Succinyl-L-homoserine + Hydrogen sulfide => Succinate + L-Homocysteine. O-Succinyl-L-homoserine + Hydrogen sulfide <=> L-Homocysteine + Succinate (R01288, EC 2.5.1.48). Catalysed by cystathionine gamma-synthase: metI (BHV55_21345).
Alkanesulfonate => Sulfite. Alkanesulfonate + Reduced FMN + Oxygen <=> Aldehyde + FMN + Sulfite + H2O (R07210, EC 1.14.14.5). Catalysed by alkanesulfonate monooxygenase: ssuD (BHV55_14465).
Methanesulfonic acid => Sulfite. Methanesulfonic acid + Reduced FMN + Oxygen <=> FMN + Sulfite + H2O + Formaldehyde (R10206, EC 1.14.14.34, 1.14.14.5). Catalysed by alkanesulfonate monooxygenase: ssuD.

## Modules complete in this genome
Cysteine biosynthesis, serine => cysteine (M00021)
